# Exopolysaccharide biosynthesis - Clostridium sp. OS1-26
KEGG pathway cloo00543
Organism: Clostridium sp. OS1-26 (Prokaryotes > Bacteria > Clostridia > Clostridium)
Genes are placed on KEGG's reference pathway by orthology. The organism may not use every step.
Only part of this genome's gene assignments is listed here.
Class: Metabolism > Glycan biosynthesis and metabolism

[Genes]
  epsC (RCG18_08550): serine O-acetyltransferase [K00640; EC 2.3.1.30]
  RCG18_19430: MBOAT family O-acyltransferase [K19294]
  RCG18_21060: MBOAT family O-acyltransferase [K19294]
